Pathway: Nucleotide metabolism - Exiguobacterium sp. MH3
KEGG pathway exm01232
Organism: Exiguobacterium sp. MH3 (Prokaryotes > Bacteria > Bacilli > Exiguobacterium)
Genes are placed on KEGG's reference pathway by orthology. The organism may not use every step.
Class: Pathway map

[Deoxyribonucleotide biosynthesis, ADP/GDP/CDP/UDP => dATP/dGTP/dCTP/dUTP (module M00053, complete in this genome)]
Step 1: ADP => dADP. dADP + Thioredoxin disulfide + H2O <=> Thioredoxin + ADP (R02017, EC 1.17.4.1). Catalysed by ribonucleoside-diphosphate reductase alpha chain: U719_12665; ribonucleoside-diphosphate reductase beta chain: U719_12655.
Step 2: dADP <=> dATP. ATP + dADP <=> ADP + dATP (R01137, EC 2.7.4.6). Catalysed by nucleoside-diphosphate kinase: U719_10205.
Step 3: New starting compound: GDP => dGDP. dGDP + Thioredoxin disulfide + H2O <=> GDP + Thioredoxin (R02019, EC 1.17.4.1). Catalysed by ribonucleoside-diphosphate reductase alpha chain: U719_12665; ribonucleoside-diphosphate reductase beta chain: U719_12655.
Step 4: dGDP <=> dGTP. ATP + dGDP <=> ADP + dGTP (R01857, EC 2.7.4.6). Catalysed by nucleoside-diphosphate kinase: U719_10205.
Step 5: New starting compound: CDP => dCDP. dCDP + Thioredoxin disulfide + H2O <=> Thioredoxin + CDP (R02024, EC 1.17.4.1). Catalysed by ribonucleoside-diphosphate reductase alpha chain: U719_12665; ribonucleoside-diphosphate reductase beta chain: U719_12655.
Step 6: dCDP <=> dCTP. ATP + dCDP <=> ADP + dCTP (R02326, EC 2.7.4.6). Catalysed by nucleoside-diphosphate kinase: U719_10205.
Step 7: New starting compound: UDP <=> dUDP. dUDP + Thioredoxin disulfide + H2O <=> Thioredoxin + UDP (R02018, EC 1.17.4.1). Catalysed by ribonucleoside-diphosphate reductase alpha chain: U719_12665; ribonucleoside-diphosphate reductase beta chain: U719_12655.
Step 8: dUDP <=> dUTP. ATP + dUDP <=> ADP + dUTP (R02331, EC 2.7.4.6). Catalysed by nucleoside-diphosphate kinase: U719_10205.

[Guanine ribonucleotide biosynthesis, IMP => GDP,GTP (module M00050, complete in this genome)]
Step 1: IMP => Xanthosine 5'-phosphate. IMP + NAD+ + H2O <=> Xanthosine 5'-phosphate + NADH + H+ (R01130, EC 1.1.1.205). Catalysed by IMP dehydrogenase: U719_16595.
Step 2: Xanthosine 5'-phosphate => GMP. ATP + Xanthosine 5'-phosphate + Ammonia <=> AMP + Diphosphate + GMP (R01230, EC 6.3.5.2). Catalysed by GMP synthase (glutamine-hydrolysing): U719_02255. Alternatively: ATP + Xanthosine 5'-phosphate + L-Glutamine + H2O <=> AMP + Diphosphate + GMP + L-Glutamate (R01231, EC 6.3.5.2). Catalysed by GMP synthase (glutamine-hydrolysing): U719_02255.
Step 3: GMP <=> GDP. ATP + GMP <=> ADP + GDP (R00332, EC 2.7.4.8). Catalysed by guanylate kinase: U719_08375, U719_10880.
Step 4: GDP <=> GTP. ATP + GDP <=> ADP + GTP (R00330, EC 2.7.4.6). Catalysed by nucleoside-diphosphate kinase: U719_10205.

[Pyrimidine ribonucleotide biosynthesis, UMP => UDP/UTP,CDP/CTP (module M00052, complete in this genome)]
Step 1: UMP <=> UDP. ATP + UMP <=> ADP + UDP (R00158, EC 2.7.4.22). Catalysed by uridylate kinase: pyrH (U719_10475).
Step 2: UDP <=> UTP. ATP + UDP <=> ADP + UTP (R00156, EC 2.7.4.6). Catalysed by nucleoside-diphosphate kinase: U719_10205.
Step 3: UTP => CTP. ATP + UTP + Ammonia <=> ADP + Orthophosphate + CTP (R00571, EC 6.3.4.2). Catalysed by CTP synthase: pyrG (U719_14940). Alternatively: ATP + UTP + L-Glutamine + H2O <=> ADP + Orthophosphate + CTP + L-Glutamate (R00573, EC 6.3.4.2). Catalysed by CTP synthase: pyrG.
Step 4: CTP <=> CDP. ATP + CDP <=> ADP + CTP (R00570, EC 2.7.4.6). Catalysed by nucleoside-diphosphate kinase: U719_10205.

[Adenine ribonucleotide biosynthesis, IMP => ADP,ATP (module M00049, complete in this genome)]
Step 1: IMP => N6-(1,2-Dicarboxyethyl)-AMP. GTP + IMP + L-Aspartate <=> GDP + Orthophosphate + N6-(1,2-Dicarboxyethyl)-AMP (R01135, EC 6.3.4.4). Catalysed by adenylosuccinate synthase: U719_16450.
Step 2: N6-(1,2-Dicarboxyethyl)-AMP => AMP. N6-(1,2-Dicarboxyethyl)-AMP <=> Fumarate + AMP (R01083, EC 4.3.2.2). Catalysed by adenylosuccinate lyase: U719_02360.
Step 3: AMP <=> ADP. ATP + AMP <=> 2 ADP (R00127, EC 2.7.4.3). Catalysed by adenylate kinase: U719_00590.
Step 4: ADP <=> ATP. ATP + NDP <=> ADP + Nucleoside triphosphate (R00331, EC 2.7.4.6). Catalysed by nucleoside-diphosphate kinase: U719_10205.

[Pyrimidine deoxyribonucleotide biosynthesis, UDP => dTTP (module M00938, partly present)]
Step 1: UDP <=> dUDP. Reaction R02018 (U719_12665, U719_12655), as in step 7 of module M00053.
Step 2: dUDP <=> dUTP. Reaction R02331 (U719_10205), as in step 8 of module M00053.
Step 3: dUTP => dUMP. Reaction R02100. No gene is listed for this step.
Step 4: dUMP => dTMP. dUMP + 5,10-Methylenetetrahydrofolate <=> Dihydrofolate + dTMP (R02101, EC 2.1.1.45). Catalysed by thymidylate synthase: U719_09920.
Step 5: dTMP => dTDP. ATP + dTMP <=> ADP + dTDP (R02094, EC 2.7.4.9). Catalysed by dTMP kinase: U719_00030.
Step 6: dTDP <=> dTTP. ATP + dTDP <=> ADP + dTTP (R02093, EC 2.7.4.6). Catalysed by nucleoside-diphosphate kinase: U719_10205.

[Adenine ribonucleotide degradation, AMP => Urate (module M00958, partly present)]
Step 1: AMP => IMP. Reaction R00181. No gene is listed for this step.
Step 2: IMP => Inosine. IMP + H2O <=> Inosine + Orthophosphate (R01126, EC 3.1.3.5). Catalysed by 5'-nucleotidase: U719_12840.
Step 3: From the substrate of step 1: AMP => Adenosine. AMP + H2O <=> Adenosine + Orthophosphate (R00183, EC 3.1.3.5). Catalysed by 5'-nucleotidase: U719_12840.
Step 4: Adenosine => Inosine. Adenosine + H2O <=> Inosine + Ammonia (R01560, EC 3.5.4.4). Catalysed by purine-nucleoside/S-methyl-5'-thioadenosine phosphorylase / adenosine deaminase: U719_11020.
Step 5: Inosine <=> Hypoxanthine. Inosine + Orthophosphate <=> Hypoxanthine + alpha-D-Ribose 1-phosphate (R01863, EC 2.4.2.1). Catalysed by purine-nucleoside phosphorylase: U719_05235; purine-nucleoside phosphorylase: deoD (U719_03085); purine-nucleoside/S-methyl-5'-thioadenosine phosphorylase / adenosine deaminase: U719_11020.
Step 6: Hypoxanthine => Xanthine. Reaction R01768 or R01769. No gene is listed for this step.
Step 7: Xanthine => Urate. Reaction R02103 or R02107. No gene is listed for this step.

[Guanine ribonucleotide degradation, GMP => Urate (module M00959, partly present)]
Step 1: GMP => Guanosine. GMP + H2O <=> Guanosine + Orthophosphate (R01227, EC 3.1.3.5). Catalysed by 5'-nucleotidase: U719_12840.
Step 2: Guanosine <=> Guanine. Guanosine + Orthophosphate <=> Guanine + alpha-D-Ribose 1-phosphate (R02147, EC 2.4.2.1). Catalysed by purine-nucleoside phosphorylase: U719_05235; purine-nucleoside phosphorylase: deoD; purine-nucleoside/S-methyl-5'-thioadenosine phosphorylase / adenosine deaminase: U719_11020.
Step 3: Guanine => Xanthine. Reaction R01676. No gene is listed for this step.
Step 4: Xanthine => Urate. Reaction R02103 or R02107. No gene is listed for this step.

[Further reactions]
- Adenine <=> AMP. AMP + Diphosphate <=> Adenine + 5-Phospho-alpha-D-ribose 1-diphosphate (R00190, EC 2.4.2.7). Catalysed by adenine phosphoribosyltransferase: U719_11680.
- Adenine => Hypoxanthine. Adenine + H2O <=> Hypoxanthine + Ammonia (R01244, EC 3.5.4.2). Catalysed by adenine deaminase: U719_02410, U719_02615.
- Hypoxanthine => IMP. IMP + Diphosphate <=> Hypoxanthine + 5-Phospho-alpha-D-ribose 1-diphosphate (R01132, EC 2.4.2.8). Catalysed by hypoxanthine phosphoribosyltransferase: U719_00180, U719_04685.
- GMP => IMP. IMP + Ammonia + NADP+ <=> GMP + NADPH + H+ (R01134, EC 1.7.1.7). Catalysed by GMP reductase: U719_09610.
- Deoxyguanosine => dGMP. ATP + Deoxyguanosine <=> ADP + dGMP (R01967, EC 2.7.1.113). Catalysed by deoxyguanosine kinase: U719_16650.
- dGMP => Deoxyguanosine. dGMP + H2O <=> Deoxyguanosine + Orthophosphate (R01968, EC 3.1.3.5). Catalysed by 5'-nucleotidase: U719_12840.
- Deoxyguanosine <=> Guanine. Deoxyguanosine + Orthophosphate <=> Guanine + 2-Deoxy-D-ribose 1-phosphate (R01969, EC 2.4.2.1). Catalysed by purine-nucleoside phosphorylase: U719_05235; purine-nucleoside phosphorylase: deoD.
- Guanine => GMP. GMP + Diphosphate <=> Guanine + 5-Phospho-alpha-D-ribose 1-diphosphate (R01229, EC 2.4.2.22, 2.4.2.8). Catalysed by hypoxanthine phosphoribosyltransferase: U719_00180, U719_04685; xanthine phosphoribosyltransferase: U719_01110.
- dGMP <=> dGDP. ATP + dGMP <=> ADP + dGDP (R02090, EC 2.7.4.8). Catalysed by guanylate kinase: U719_08375, U719_10880.
- Uracil => UMP. UMP + Diphosphate <=> Uracil + 5-Phospho-alpha-D-ribose 1-diphosphate (R00966, EC 2.4.2.9). Catalysed by uracil phosphoribosyltransferase: upp (U719_14655); pyrimidine operon attenuation protein / uracil phosphoribosyltransferase: U719_10975.
- UMP => Uridine. UMP + H2O <=> Uridine + Orthophosphate (R00963, EC 3.1.3.5). Catalysed by 5'-nucleotidase: U719_12840.
- Uridine => UMP. ATP + Uridine <=> ADP + UMP (R00964, EC 2.7.1.48). Catalysed by uridine kinase: U719_11565.
- Uridine => UMP. GTP + Uridine <=> GDP + UMP (R00968, EC 2.7.1.48). Catalysed by uridine kinase: U719_11565.
- Uridine <=> Uracil. Uridine + Orthophosphate <=> Uracil + alpha-D-Ribose 1-phosphate (R01876, EC 2.4.2.2). Catalysed by pyrimidine-nucleoside phosphorylase: deoA (U719_05240).
- CMP => Cytidine. CMP + H2O <=> Cytidine + Orthophosphate (R00511, EC 3.1.3.5). Catalysed by 5'-nucleotidase: U719_12840.
- Cytidine => CMP. ATP + Cytidine <=> ADP + CMP (R00513, EC 2.7.1.48). Catalysed by uridine kinase: U719_11565.
- CMP <=> CDP. ATP + CMP <=> ADP + CDP (R00512, EC 2.7.4.25). Catalysed by CMP/dCMP kinase: U719_10260.
- Cytidine => CMP. GTP + Cytidine <=> GDP + CMP (R00517, EC 2.7.1.48). Catalysed by uridine kinase: U719_11565.
- Cytidine => Uridine. Cytidine + H2O <=> Uridine + Ammonia (R01878, EC 3.5.4.5). Catalysed by cytidine deaminase: U719_04330, U719_09220.
- Cytidine <=> Cytosine. Cytidine + Orthophosphate <=> Cytosine + alpha-D-Ribose 1-phosphate (R02296, EC 2.4.2.2). Catalysed by pyrimidine-nucleoside phosphorylase: deoA.
- dCMP => dUMP. dCMP + H2O <=> dUMP + Ammonia (R01663, EC 3.5.4.12). Catalysed by dCMP deaminase: U719_09965.
- dUMP => dUDP. ATP + dUMP <=> ADP + dUDP (R02098, EC 2.7.4.9). Catalysed by dTMP kinase: U719_00030.
- dUMP => Deoxyuridine. dUMP + H2O <=> Deoxyuridine + Orthophosphate (R02102, EC 3.1.3.5). Catalysed by 5'-nucleotidase: U719_12840.
- Deoxyuridine => dUMP. ATP + Deoxyuridine <=> ADP + dUMP (R02099, EC 2.7.1.21). Catalysed by thymidine kinase: U719_14855.
- dCMP => Deoxycytidine. dCMP + H2O <=> Deoxycytidine + Orthophosphate (R01664, EC 3.1.3.5). Catalysed by 5'-nucleotidase: U719_12840.
- Deoxycytidine => dCMP. ATP + Deoxycytidine <=> ADP + dCMP (R01666, EC 2.7.1.74). Catalysed by deoxyadenosine/deoxycytidine kinase: U719_16645.
- dCMP <=> dCDP. ATP + dCMP <=> ADP + dCDP (R01665, EC 2.7.4.25). Catalysed by CMP/dCMP kinase: U719_10260.
- Deoxycytidine => Deoxyuridine. Deoxycytidine + H2O <=> Deoxyuridine + Ammonia (R02485, EC 3.5.4.5). Catalysed by cytidine deaminase: U719_04330, U719_09220.
- dTMP => Thymidine. dTMP + H2O <=> Thymidine + Orthophosphate (R01569, EC 3.1.3.5). Catalysed by 5'-nucleotidase: U719_12840.
- Thymidine => dTMP. ATP + Thymidine <=> ADP + dTMP (R01567, EC 2.7.1.21). Catalysed by thymidine kinase: U719_14855.
- Thymidine <=> Thymine. Thymidine + Orthophosphate <=> Thymine + 2-Deoxy-D-ribose 1-phosphate (R01570, EC 2.4.2.2). Catalysed by pyrimidine-nucleoside phosphorylase: deoA.
- Adenosine <=> Adenine. Adenosine + Orthophosphate <=> Adenine + alpha-D-Ribose 1-phosphate (R01561, EC 2.4.2.1). Catalysed by purine-nucleoside phosphorylase: U719_05235; purine-nucleoside phosphorylase: deoD; purine-nucleoside/S-methyl-5'-thioadenosine phosphorylase / adenosine deaminase: U719_11020.
- Xanthine => Xanthosine 5'-phosphate. Xanthosine 5'-phosphate + Diphosphate <=> Xanthine + 5-Phospho-alpha-D-ribose 1-diphosphate (R02142, EC 2.4.2.22, 2.4.2.8). Catalysed by hypoxanthine phosphoribosyltransferase: U719_00180, U719_04685; xanthine phosphoribosyltransferase: U719_01110.
- Xanthosine 5'-phosphate => Xanthosine. Xanthosine 5'-phosphate + H2O <=> Xanthosine + Orthophosphate (R02719, EC 3.1.3.5). Catalysed by 5'-nucleotidase: U719_12840.
- Xanthosine <=> Xanthine. Xanthosine + Orthophosphate <=> Xanthine + alpha-D-Ribose 1-phosphate (R02297, EC 2.4.2.1). Catalysed by purine-nucleoside phosphorylase: U719_05235; purine-nucleoside phosphorylase: deoD.
- ATP => dATP. ATP + Formate <=> dATP + CO2 + H2O (R11634, EC 1.1.98.6). Catalysed by ribonucleoside-triphosphate reductase (formate): U719_05455.
- GTP => dGTP. GTP + Formate <=> dGTP + CO2 + H2O (R11633, EC 1.1.98.6). Catalysed by ribonucleoside-triphosphate reductase (formate): U719_05455.
- UTP => dUTP. UTP + Formate <=> dUTP + CO2 + H2O (R11635, EC 1.1.98.6). Catalysed by ribonucleoside-triphosphate reductase (formate): U719_05455.
- CTP => dCTP. CTP + Formate <=> dCTP + CO2 + H2O (R11636, EC 1.1.98.6). Catalysed by ribonucleoside-triphosphate reductase (formate): U719_05455.
- XTP => Xanthosine 5'-phosphate. XTP + H2O <=> Xanthosine 5'-phosphate + Diphosphate (R02720, EC 3.6.1.66). Catalysed by XTP/dITP diphosphohydrolase: U719_11970.
- dIDP <=> dITP. ATP + dIDP <=> ADP + dITP (R03530, EC 2.7.4.6). Catalysed by nucleoside-diphosphate kinase: U719_10205.
- dITP => 2'-Deoxyinosine 5'-phosphate. dITP + H2O <=> 2'-Deoxyinosine 5'-phosphate + Diphosphate (R03531, EC 3.6.1.66). Catalysed by XTP/dITP diphosphohydrolase: U719_11970.
- 2'-Deoxyinosine 5'-phosphate => Deoxyinosine. 2'-Deoxyinosine 5'-phosphate + H2O <=> Deoxyinosine + Orthophosphate (R12958, EC 3.1.3.5). Catalysed by 5'-nucleotidase: U719_12840.
- Deoxyinosine <=> Hypoxanthine. Deoxyinosine + Orthophosphate <=> Hypoxanthine + 2-Deoxy-D-ribose 1-phosphate (R02748, EC 2.4.2.1). Catalysed by purine-nucleoside phosphorylase: U719_05235; purine-nucleoside phosphorylase: deoD.
- IDP <=> ITP. ATP + IDP <=> ADP + ITP (R00722, EC 2.7.4.6). Catalysed by nucleoside-diphosphate kinase: U719_10205.
- dAMP <=> dADP. ATP + dAMP <=> ADP + dADP (R01547, EC 2.7.4.3). Catalysed by adenylate kinase: U719_00590.
- dAMP => Deoxyadenosine. dAMP + H2O <=> Deoxyadenosine + Orthophosphate (R02088, EC 3.1.3.5). Catalysed by 5'-nucleotidase: U719_12840.
- Deoxyadenosine => dAMP. ATP + Deoxyadenosine <=> ADP + dAMP (R02089, EC 2.7.1.76). Catalysed by deoxyadenosine/deoxycytidine kinase: U719_16645.
- Deoxyadenosine <=> Adenine. Deoxyadenosine + Orthophosphate <=> Adenine + 2-Deoxy-D-ribose 1-phosphate (R02557, EC 2.4.2.1). Catalysed by purine-nucleoside phosphorylase: U719_05235; purine-nucleoside phosphorylase: deoD.

[Modules complete in this genome]
- Adenine ribonucleotide biosynthesis, IMP => ADP,ATP (M00049)
- Guanine ribonucleotide biosynthesis, IMP => GDP,GTP (M00050)
- Pyrimidine ribonucleotide biosynthesis, UMP => UDP/UTP,CDP/CTP (M00052)
- Deoxyribonucleotide biosynthesis, ADP/GDP/CDP/UDP => dATP/dGTP/dCTP/dUTP (M00053)
